Generated by homology with MetaCyc database (JunGeng/Microbiota-D3): L-lysine biosynthesis III
Organism: Streptococcus vestibularis ATCC 49124
5 reactions and 5 genes.

reaction | equation | compartment | EC | gene rule | PMID
DIHYDRODIPICSYN-RXN: 4-hydroxy-tetrahydrodipicolinate synthase | L-aspartate 4-semialdehyde + pyruvate -> (2S,4S)-4-hydroxy-2,3,4,5-tetrahydrodipicolinate + H+ + H2O | system | 4.3.3.7 | WP_013990425.1 | 20503968
RXN-14014: 4-hydroxy-tetrahydrodipicolinate reductase | (2S,4S)-4-hydroxy-2,3,4,5-tetrahydrodipicolinate + NADH-P-OR-NOP + H+ -> (S)-2,3,4,5-tetrahydrodipicolinate + NAD(P)+ + H2O | system | 1.17.1.8 | WP_003097825.1 | 4378965
DIAMINOPIMDECARB-RXN: diaminopimelate decarboxylase | meso-diaminopimelate + H+ -> CO2 + L-lysine | system | 4.1.1.20 | EL076_RS01475 [WP_003092158.1] | -
ASPARTATEKIN-RXN: aspartate kinase;aspartokinase | ATP + L-aspartate -> ADP + L-aspartyl-4-phosphate | system | 2.7.2.4 | WP_003097874.1 | -
ASPARTATE-SEMIALDEHYDE-DEHYDROGENASE-RXN: aspartate semialdehyde dehydrogenase;aspartate-beta-semialdehyde dehydrogenase;aspartate-semialdehyde dehydrogenase | L-aspartate 4-semialdehyde + NADP+ + phosphate <-> L-aspartyl-4-phosphate + NADPH + H+ | system | 1.2.1.11 | WP_003096845.1 | -